One subsystem of AGORA2 Escherichia coli P0305260 11, a genome-scale metabolic model of Escherichia coli P0305260 11, version 2.01: 576 reactions and 98 genes.

1. Demand for ATP, Cytosolic
   ATP + H2O -> ADP + H+ + phosphate  (cytosol)

2. DNA replication
   -> DNA replication  (cytosol)
   Genes: unknown genes and ECP030526011_RS21740 and unknown gene and ECP030526011_RS03645 and ECP030526011_RS16415 and unknown genes and ECP030526011_RS19940 and ECP030526011_RS02875 and ECP030526011_RS06110 and ECP030526011_RS19925 and ECP030526011_RS20480 and ECP030526011_RS12205 and ECP030526011_RS16360 and ECP030526011_RS21105 and ECP030526011_RS16625 and unknown genes and ECP030526011_RS00880 and ECP030526011_RS19935

3. Protein biosynthesis
   -> Protein biosynthesis  (cytosol)
   Genes: ECP030526011_RS09310 and ECP030526011_RS21300 and ECP030526011_RS17770 and ECP030526011_RS17435 and ECP030526011_RS17845 and ECP030526011_RS19945 and ECP030526011_RS17755 and ECP030526011_RS19500 and ECP030526011_RS17870 and ECP030526011_RS08900 and ECP030526011_RS17880 and ECP030526011_RS13060 and (ECP030526011_RS01980 or ECP030526011_RS17780) and ECP030526011_RS17790 and ECP030526011_RS14145 and ECP030526011_RS17875 and ECP030526011_RS05035 and ECP030526011_RS17810 and ECP030526011_RS17820 and ECP030526011_RS16620 and ECP030526011_RS14160 and ECP030526011_RS17120 and ECP030526011_RS17800 and ECP030526011_RS17995 and ECP030526011_RS21305 and ECP030526011_RS19070 and ECP030526011_RS17795 and ECP030526011_RS17885 and (ECP030526011_RS26805 or ECP030526011_RS26800) and ECP030526011_RS13655 and ECP030526011_RS17890 and ECP030526011_RS00805 and ECP030526011_RS17860 and ECP030526011_RS03655 and unknown gene and ECP030526011_RS00050 and ECP030526011_RS17825 and ECP030526011_RS17225 and ECP030526011_RS17865 and ECP030526011_RS22900 and ECP030526011_RS19075 and ECP030526011_RS22610 and ECP030526011_RS00900 and ECP030526011_RS09300 and ECP030526011_RS17775 and ECP030526011_RS17815 and ECP030526011_RS22595 and ECP030526011_RS18000 and ECP030526011_RS21310 and ECP030526011_RS17830 and ECP030526011_RS05225 and ECP030526011_RS09295 and ECP030526011_RS11595 and unknown gene and ECP030526011_RS19495 and unknown gene and ECP030526011_RS17835 and ECP030526011_RS17805 and ECP030526011_RS17440 and ECP030526011_RS17850 and ECP030526011_RS17720 and ECP030526011_RS22605 and ECP030526011_RS03160 and unknown gene and ECP030526011_RS09325 and ECP030526011_RS14440 and ECP030526011_RS09315 and unknown gene and ECP030526011_RS17220 and ECP030526011_RS18215 and ECP030526011_RS10135 and ECP030526011_RS17840 and (ECP030526011_RS21110 or ECP030526011_RS01985) and ECP030526011_RS22220 and ECP030526011_RS17855 and ECP030526011_RS10185 and ECP030526011_RS06060

4. RNA transcription
   -> RNA transcription  (cytosol)
   Genes: ECP030526011_RS13935 and unknown gene and ECP030526011_RS17760 and ECP030526011_RS16630 and ECP030526011_RS16575 and ECP030526011_RS21315 and unknown gene and ECP030526011_RS12700 and unknown gene and ECP030526011_RS14150 and ECP030526011_RS19950 and ECP030526011_RS17140 and unknown gene

Boundary reactions, cytosol, leaves the system: 4-Hydroxy-benzyl alcohol; 5-deoxyribose; 5-Methylthio-D-ribose; S-Adenosyl-4-methylthio-2-oxobutanoate; glycolaldehyde; Hydroquinone; Sodium; Biotin; 5-Deoxyadenosine; glycine betaine; KDO(2)-lipid IV(A) with laurate; [ThiS protein].

Boundary reactions, cytosol, both ways: 4,5-dihydroxy-2,3-pentanedione; Produced biomass; Peptidoglycan polymer (n-1 subunits); 5,6-Dimethylbenzimidazole; Sulfur; Thiocarboxy-[ThiS protein].

Boundary reactions, extracellular space, both ways: 1,5-Diaminopentane; 1-hydroxy S-ibuprofen; 1-hydroxy S-ibuprofen-glucuronide; 1-OH-midazolam-glucuronide; 1-OH-midazolam; 2-Dehydro-3-deoxy-D-gluconate; 2-Demethylmenaquinone 8; 2-hydroxy-atorvastatin-acid / ortho-hydroxy-atorvastatin acid; 2-hydroxy-atorvastatin-acyl-glucuronide; 2-hydroxy-atorvastatin-lactone / ortho-hydroxy-atorvastatin lactone; 2-hydroxy-atorvastatin-lactone-glucuronide; 2-hydroxy-S-ibuprofen; 2-hydroxy S-ibuprofen-glucuronide; 2-Hydroxyphenylacetate; 2-Oxobutanoate; 2-Hydroxycarbamazepine; 2-Hydroxy Carbamazepine Glucuronide; 2-Hydroxymetronidazole; 2-Hydroxymetronidazole Glucuronide; L-dopa; 3-hydroxy S-ibuprofen; 3-hydroxy S-ibuprofen-glucuronide; 3-methoxy-acetaminophen; 3-Hydroxycarbamazepine; 3-Hydroxy Carbamazepine Glucuronide; 3-Hydroxydesloratadine; 3-Hydroxydesloratadine Glucuronide; 3-Hydroxy N-Desethylamiodarone (3-Hydroxy_MDEA) (M8); 3-Hydroxy N-Desethylamiodarone Glucuronide (3-Hydroxy_MDEA_Glc) (M15); 3-Hydroxymorphinan; 3-Hydroxymorphinan O-Glucuronide; 4-Aminobutanoate; 4-Aminobenzoate; 4-Dehydroxytempol; 4-Dehydroxytempol 1-O-Glucuronide; 4-OH-midazolam-glucuronide; 4-Hydroxydiclofenac; 4-Hydroxydiclofenac Glucuronide; 4-Hydroxybenzyl Ketoprofen; 4-Hydroxybenzyl Ketoprofen Glucuronide; 4-Hydroxy Levamisole (M1); 4-Hydroxy Levamisole Glucuronide; 4-Hydroxymethamphetamine; 4-Hydroxymethamphetamine Glucuronide; 4-Hydroxypropanolol; 4-Hydroxypropranolol Glucuronide; 4-Hydroxytriazolam; 4-Hydroxy Triazolam Glucuronide; 4-Hydroxyvoriconazole; 4-Hydroxyvoriconazole Glucuronide; 4-OH-midazolam; 5-Aminosalicylic Acid (Mesalamine); 5-Fluorouracil; 5-Methyltetrahydrofolate; 5-Hydroxy-Sulfapyridine; 5-Hydroxy-Sulfapyridine-O-Glucuronide; 5-hydroxy-fluvastatin; 5-hydroxy-fluvastatin-glucuronide; 6-beta-OH-gliclazide; 6-beta-OH-gliclazide-glucuronide; 6-hydroxy-fluvastatin; 6-hydroxy-fluvastatin-glucuronide; 7-Aminoclonazepam; 7-beta-OH-gliclazide; 7-beta-OH-gliclazide-glucuronide; 7-Dehydrochenodeoxycholate; 3alpha,12alpha-Dihydroxy-7-oxo-5beta-cholanate; 7-hydroxy-Efavirenz; 7-hydroxy-Efavirenz Glucuronide; 8,14-Dihydroxyefavirenz; 8,14-Dihydroxyefavirenz Glucuronide; 8-hydroxy-Efavirenz; 8-hydroxy-Efavirenz Glucuronide; chenodeoxycholate; L-cysteate(1-); N-Hydroxylated Phenacetin; N-Hydroxylated Phenacetin Glucuronide; R-6-Hydroxywarfarin; R-6-Hydroxywarfarin Glucuronate; R-7-Hydroxywarfarin; R-7-Hydroxy Warfarin Glucuronate; R-8-Hydroxywarfarin; R-8-Hydroxywarfarin Glucuronate; S-4-Hydroxywarfarin; S-4-Hydroxywarfarin Glucuronate; S-6-Hydroxywarfarin; S-6-Hydroxywarfarin Glucuronate; Acetate; N-Acetyl-5-Aminosalicylic Acid; Acetyl 4-Aminobenzoylglycine; Acetyl 4-Aminobenzoylglycine Glucuronide; Acetoacetate; Acetaldehyde; N-acetyl-D-glucosamine; N-Acetylisoniazid; acetaminophen/ paracetamol; Acetaminophen Glucuronide; Acetaminophen glucuronide; Adenosine; Adenosylcobalamin; 2-Oxoglutarate; D-alanine; L-alanine; L-alanyl-L-aspartate; L-alanyl-L-glutamine; L-alanyl-L-glutamate; L-alanylglycine; L-alanyl-L-histidine; L-alanyl-L-leucine; L-alanyl-L-threonine; Allantoin; 4-Hydroxyalprazolam; 4-Hydroxyalprazolam Glucuronide; Alpha-Hydroxyalprazolam; Alpha-Hydroxyalprazolam Glucuronide; Desmethylalfentanil (AM14); Desmethylalfentanil Glucuronide (AM14 Glucuronide); AM1c (cyclosporine); AM1c-glucuronide (cyclosporine); N-(4-Hydroxyphenyl)Propanamide (AM5); N-(4-Hydroxyphenyl)Propanamide Glucuronide (AM5 Glucuronide); Desmethylnoralfentanil (AM6); Desmethylnoralfentanil Glucuronide (AM6 Glucuronide); Amiodarone; Carboxylamiodarone (M12); Carboxylamiodarone Glucuronide (M19); Amiodarone Glucuronide (M16); 4-Aminobenzoylglycine; 4-Aminobenzoylglycine Glucuronide; Oxidation Product Of M3 M6; Amantadine M6 Glucuronide; 7-Amino Nitrozepam; L-arabinose; Arbutin; L-arginine; L-asparagine; arsenite; arsenate; L-aspartate; atorvastatin-acid; atorvastatin-acyl-glucuronide / G2; atorvastatin-ether-glucuronide -G1; atorvastatin-lactone; atorvastatin-lactone-ether-glucuronide / G3; (Bis-(P-Hydroxyphenyl)-Pyridyl-2-Methane; Bis-(P-Hydroxy-Phenyl)-Pyridyl-2-Methane Glucuronide; BILR 355; BILR M10; BILR M12; BILR M14.

Boundary reactions, extracellular space, both ways: BILR M15; BILR M16; BILR M7; Bosentan; Bosentan Glucuronide; Biotin; Butyrate; butanesulfonate; benzoate; Benzoic Acid Glucuronide; Benzamide; calcium(2+); S-carboxy ibuprofen; S-carboxy ibuprofen glucuronide; Cob(I)alamin; Cob(II)alamin; Carbamazepine; Carbamazepine Glucuronide; Cadmium; CD6168; CD6168 Glucuronide; L-cysteinylglycine; Chloramphenicol; Chloramphenicol 3-Glucuronide; Choline; Cholate; Citrate; Chloride; Celecoxib; Carboxycelecoxib; Carboxycelecoxib Glucuronide; Celecoxib Glucuronide; Clopidogrel Carboxylic Acid; Clopidogrel Acyl-Beta-D-Glucuronide; Carbon dioxide; Co2+; L-Carnitine; cerivastatin-M1; cerivastatin-M23; cytosine; crotonobetaine; Cu2+; cerivastatin-M1-glucuronide; cerivastatin-M23-glucuronide; Cyanate; Cytidine; Clonazepam; Deaminated Amiodarone (M5); Deaminated Amiodarone Glucuronide (M14); 2-deoxyadenosine; Diclofenac; Diclofenac Acyl Glucuronide; Deoxycytidine; Di-N-Desethylamiodarone (DDEA); Di-N-Desethylamiodarone Glucuronide Conjugate (DDEA_Glc); Desmethylastemizole; Desmethylastemozole Glucuronide; Gemcitabine; 2,2-Difluorodeoxyuridine; Deoxyguanosine; 5,6-Dihydro-5-fluorouracil; 2,3-dihydroxicinnamic acid; 3-(2,3-Dihydroxyphenyl)propanoate; Digoxin; Digoxin 16-Glucuronide; Deoxyinosine; Deleobuvir; Deleobuvir Glucuronide; Dimethylamine; Dimethyl sulfide; Dimethyl sulfoxide; 5-O-Desmethyl Donepezil; 6-O-Desmethyldonepezil; Donepezil Metabolite M11; Donepezil Metabolite M12; Donepezil Metabolite M13; Donepezil Metabolite M14; Donepezil Metabolite M9; Etravarine Dihydroxylated (M4, M5, M6); Etravarine Dihydroxylated Glucuronide; Dihydroxyvoriconazole; Dihydroxyvoriconazole Glucuronide; Dopamine; 2-deoxy-D-ribose; Deoxyuridine; Dextrorphan; Dextrorphan O-Glucuronide; Efavirenz; Efavirenz Glucuronide; Eltrombopag; Eltrombopag Glucuronide (M2); Eltrombopag M3 (Glucuronide Conjugate); Eltrombopag M4 (Glucuronide Conjugate); Estradiol c; 17beta-estradiol 3-glucosiduronic acid; Estriol c; 16-Glucuronide-estriol; Estrone cytosol; estrone 3-glucosiduronic acid; Ethanolamine; ethanesulfonate; Ethanol; Ezetimibe; Ezetimibe Glucuronide; formaldehyde; 5-Fluorocytosine; Fe2+; Fe3+; Ferrichrome; Folate; Formate; D-Fructose; D-Fructuronate; L-Fucose 1-phosphate; Fumarate; fluvastatin; fluvstatin-glucuronide; des-isopropyl-dihydro-fluvastatin-tetranor; des-isopropyl-dihydro-fluvastatin-tetranor-glucuronide; D-Glucose 6-phosphate; D-Galactose; D-Galactarate; D-Galactonate; galactitol; D-Galacturonate; D-Glucosamine; gamma-butyrobetaine; glucuronide-conjugate of 3-methoxy-acetaminophen; D-glucose; D-gluconate; D-glucarate(2-); D-glucuronate; L-glutamine; Galantamine; Galantamine Glucuronide; L-glutamate; Glycine; Glycyl-L-asparagine; Glycyl-L-aspartate; glycine betaine; Glycerol; Glycerol 3-phosphate; glycolate; Gly-Cys; Glycyl-L-glutamine; Glycyl-L-glutamate; Glycylleucine; Glycyl-L-methionine; Glycylphenylalanine; Glycylproline.

Boundary reactions, extracellular space, both ways: Glycyl-L-tyrosine; Gemfibrozil; Gemfibrozil 1-O-Beta-Glucuronide; Gemfibrozil M1 (4-Ring Hydroxylated Metabolite); Gemfibrozil M2 (Benzyl Alcohol Metabolite); Gemfibrozil M3 (Benzoic Acid Metabolite); M3 Glucuronide; M2 Glucuronide; M1 Glucuronide; Guanosine; glucuronide-thiomethyl-acetaminophen conjugate; proton; Hydrogen; Water; Hexadecanoate (n-C16:0); hexanesulfonate; Hg2+; L-histidine; Hesperetin; Hesperetin 3,7-Diglucuronide; Hesperetin 3-O-Glucuronide (Aglycone Of Hesperidin); Hesperetin 3-O-Sulfate; Hesperetin 3-O-Glucuronide 7-Sulfate; Hesperetin 7-O-Glucuronide (Aglycone Of Hesperidin); Hesperetin 7-O-Sulfate; Hesperetin 7-O-Glucuronide 3-Sulfate; Hypoxanthine; ibuprofen-S; ibuprofen acyl glucuronide; L-Idonate; L-isoleucine; Indomethacin; Indomethacin Glucuronide; indole-3-acetate; Indole; Inosine; Indinavir; Indanyl Glucuronide M1; Isethionic acid; Isoniazid; Isosorbide 5-Mononitrate; Isosorbide 5-Mononitrate 2-Beta-D-Glucuronide; potassium; Ketoprofen (2-(3-Benzoylphenyl)Propionic Acid); Ketoprofen Glucuronide; D-lactate; L-lactate; Lactulose; Lactose; L-leucine; Losartan-E3174/ losartan-M6; Losartan; Losartan-N1-glucuronide; Losartan-M4 (glucuronide derivative); Losartan-N2-glucuronide / Losartan-M7; L-lysine; L-malate; Maltose; Maltohexaose; maltotriose; D-Mannose; D-Mannose 6-phosphate; mannotriose (beta-1,4); Midazolam; Midazolam Glucuronide; Midazolam-Glucuronide; Melibiose; methanol; D-Methionine; L-methionine; L-methionyl-L-alanine; L-methionine-R-sulfoxide; L-Methionine Sulfoxide; magnesium; Misonidazole; Misonidazole Glucuronide; Mn2+; D-Mannitol; 3-(n-Morpholino)Propanesulfonic Acid; Menaquinone 7; Menaquinone 8; Morphine; Morphine 3-Glucuronide; Morphine 6-Glucuronide; methanesulfonate; Metronidazole; Metronidazole Beta-D-Glucuronide; Sodium; Nicotinate; Nicotinamide; Nitrosochloramphenicol; Ammonium; NMN; Nitrite; Nitrate; Nisoldipine (M5); Nisoldipine (M5) Glucuronide; Norverapamil; Norverapamil Glucuronide; Nitrazepam, Benzalin, Neozepam; O2; octadecanoate (n-C18:0); O-Desmethylepigalantamine; O-Desmethylepigalantamine Glucuronide; O-Desmethylgalantamine; O-Desmethylgalantamine Glucuronide; Etravarine Monohydroxylated (M1, M2, M3); Etravarine Monohydroxylated Glucuronide (M7); P-Hydroxyphenobarbital; Phenobarbital O-Glucuronide; Ornithine; phenylacetate; Lead; p-Cresol; L-phenylalanine; Protoheme; p-hydroxyphenylpropionic acid; 3-(3-Hydroxyphenyl)Propionate Glucuronide; Phenacetin Glucuronide; hydrogenphosphate; Pimelate; (R)-Pantothenate; Propionate; Diphosphate; Phenylpropanoate; L-proline; Probenecid; Probenecid Acyl Beta-D-Glucuronide; Prontosil; Prontosil Glucuronide; Propranolol; Propranolol Glucuronide; Paroxetine Mi; Paroxetine Mii; Paroxetine Mii Glucuronide; Paroxetine Mi Glucuronide; Putrescine; pitavastatin; pitavastatin-glucuronide; pravastatin; pravastatin glucuronide; Pyridoxamine; Pyridoxal; Pyridoxine; R406; Lactam N-Glucuronide Of R406; R529; Glucuronide R529; R788 (Fostamatinib); Regorafenib.

Boundary reactions, extracellular space, both ways: regorafenib-N-ß-glucuronide; Repaglinide; Repaglinide Acyl-Beta-D-Glucuronide; D-ribose; Riboflavin; L-Rhamnose; SKF 104557 (N-Despropyl Ropinirole); SKF 104557 Carbamyl Glucuronide; SKF 96990; SKF 96990 Glucuronide; Hydroxy Ropinirole; SKF 89124 Glucuronide; rosuvastatin; rosuvastatin-glucuronide; Salicin; Sb-611855 (Intermediate Of M3); Sb_Y (Intermediate Of M4); D-glucitol; SCH 488128; SCH 57871; SCH 57871 Glucuronide; selenate; selenite; D-serine; L-serine; Nw 1689 (N-Dealkylated Safinamide); Nw 1689 Acyl Glucuronide; Sulfathiazole; Sulfathiazole Glucuronide; Siroheme; simvastatin-acyl-glucuronide; 2-Sulfamoylacetylphenol; 2-Sulfamoylacetylphenol Glucuronide; simvastatin dihydroxy acid form; SN-38; SN38 glucuronide; sulfate; Spermidine; Sulfinpyrazone; Sulfinpyrazone Glucuronide; Sulfinpyrazone Sulfone; Sulfinpyrazone Sulfone Glucuronide; Sitagliptin; Sitagliptin M3 (Ether Glucuronide Conjugate Of A Hydroxylated Derivative); Sitagliptin M4 (N-Carbomyl Glucuronide Conjugate); Stachyose; Succinate; Sucrose; sulfoacetate; D-Tagaturonate; N-(2-Methyl-3-Chlorophenyl)-Anthranilic Acid; Taurine; Troglitazone; Troglitazone Glucuronide; 5,6,7,8-Tetrahydrofolate; Thiamin; L-threonine; thiomethyl-sulphoxide-conjugate-acetaminophen; Thymidine; Tolfenamic Acid; Tolfenamic Acid 1A; Tolfenamic Acid 1B; Tolfenamic Acid 1X; Tolfenamic Acid 2; Tolfenamic Acid 2A; Tolfenamic Acid 3; Tolfenamic Acid 4; N-(2-Hydroxymethyl-3-Chlorophenyl)-Anthranilic Acid; N-(2-Hydroxymethyl-3-Chloro-4-Hydroxyphenyl)-Anthranilic Acid; N-(2-Formyl-3-Chlorophenyl) Anthranilic Acid; N-(2-Methyl-3- Chloro-4-Hydroxyphenyl)-Anthranilic Acid; Tolfenamic Acid M4A; N-(2-Methyl-3-Chloro-5-Hydroxyphenyl)-Anthranilic Acid; Tolfenamic Acid M5A; Tolfenamic Acid M5B; N-(2-Carboxy-3-Chlorophenyl)-Anthranilic Acid; N-(2-Methyl-3-Chloro-4-Metoxyphenyl)-Anthranilic Acid; Telmisartan; Telmisartan Glucuronide; trimethylamine; thiomethyl-conjugate-acetaminophen; Trimethylamine N-oxide; Tolcapone; Tolcapone N-Acetyl Amino Metabolite; Tolcapone N-Acetyl Amino Glucuronide; Tolcapone Amine Derivative; Tolcapone Amine Glucuronide; Tolcapone 3-Beta-D-Glucuronide; Tempol 1-O-Glucuronide And 4-O-Glucoside; Tempol 4-O-Glucoside; Tempol 4-O-Glucuronide; Tempol Hydroxylamine; Trehalose; L-tryptophan; thiomethyl-sulphoxide-acetaminophen-glucuronide; thiosulfate(2-); tetradecanoate (n-C14:0); L-tyrosine; uracil; Uridine; L-valine; Xanthine; aldehydo-D-xylose; Zinc.

Subsystem: Exchange/demand reaction